One subsystem of 1457233.0 (lanl/friendlyNets), a genome-scale metabolic model of Mucilaginibacter auburnensis: 3 reactions and 6 genes.
The model file names no subsystems; reactions are grouped by the subsystem or pathway that their identifiers have in BiGG, VMH, KEGG or MetaCyc, so a group may be only a fragment of its pathway.

1. Glutathione:hydrogen-peroxide oxidoreductase, EC 1.11.1.9
   2 GSH + H2O2 -> Oxidized glutathione + 2 H2O  (cytosol)
   Genes: WP_100339650.1 or WP_100340578.1

2. glutathione gamma-glutamylaminopeptidase, EC 2.3.2.2, 3.4.19.13
   H2O + GSH <-> L-Glutamate + Cys-Gly  (cytosol)
   Genes: WP_100340643.1

3. L-cysteinylglycine dipeptidase, EC 3.4.11.1, 3.4.11.2, 3.4.11.23
   H2O + Cys-Gly <-> Glycine + L-Cysteine  (cytosol)
   Genes: WP_100339621.1 or WP_100342661.1 or WP_100339407.1

Genes: WP_100339621.1, WP_100342661.1, WP_100339407.1, WP_100339650.1, WP_100340578.1, WP_100340643.1

Subsystem: Glutathione metabolism